Allomuricauda_algicola (AuReMe/HoloInteract): anaerobic energy metabolism (invertebrates, mitochondrial)
Organism: Flagellimonas algicola
7 reactions and 10 genes.

1. malate dehydrogenase (decarboxylating) (NAD+)
   (S)-malate + NAD+ -> NADH + pyruvate + CO2  (cytosol)
   Genes: FGG15_RS09115

2. class II fumarate hydratase
   (S)-malate <-> fumarate + H2O  (cytosol)
   Genes: FGG15_RS01835

3. fumarate reductase/succinate dehydrogenase flavoprotein subunit
   a rhodoquinol + fumarate -> a rhodoquinone + succinate  (cytosol)
   Genes: (FGG15_RS12365) or (FGG15_RS12370)

4. succinate--CoA ligase subunit alpha
   succinate + CoA + ATP <-> succinyl-CoA + ADP + phosphate  (cytosol)
   Genes: (FGG15_RS02330) or (FGG15_RS06590)

5. methylmalonyl-CoA mutase subunit beta
   (R)-methylmalonyl-CoA <-> succinyl-CoA  (cytosol)
   Genes: (FGG15_RS05915) or (FGG15_RS05910)

6. methylmalonyl-CoA epimerase
   (R)-methylmalonyl-CoA <-> (S)-methylmalonyl-CoA  (cytosol)
   Genes: FGG15_RS13165

7. acyl-CoA carboxylase subunit beta
   ATP + propanoyl-CoA + hydrogencarbonate <-> H+ + (S)-methylmalonyl-CoA + phosphate + ADP  (cytosol)
   Genes: FGG15_RS05885